One subsystem of Path2Models BMID000000142575, a genome-scale metabolic model of Streptomyces hygroscopicus subsp. jinggangensis TL01: 1 reaction and 3 genes.
The model assigns no subsystems; reactions are grouped by the KEGG pathway of their KEGG reaction, so a group may be only a fragment of its pathway. Arrows are two-way because the pipeline did not curate directions.

1. Acetyl-CoA:carbon-dioxide ligase (ADP-forming), EC 6.4.1.2
   H(+) + malonyl-CoA(5-) + ADP + phosphate <-> acetyl-CoA(4-) + ATP + bicarbonate  (intracellular)
   Genes: SHJGH_3681 or SHJGH_4042 or SHJGH_5797
   KEGG R00742

Genes: SHJGH_3681, SHJGH_4042, SHJGH_5797

Subsystem: Aflatoxin biosynthesis